One subsystem of Path2Models BMID000000141897, a genome-scale metabolic model of Halogeometricum borinquense (strain ATCC 700274 / DSM 11551 / JCM 10706 / PR3): 15 reactions and 23 genes.
The model assigns no subsystems; reactions are grouped by the KEGG pathway of their KEGG reaction, so a group may be only a fragment of its pathway. Arrows are two-way because the pipeline did not curate directions.

1. acetyl-CoA:acetoacetyl-CoA C-acetyltransferase (thioester-hydrolysing, carboxymethyl-forming), EC 2.3.3.10, 4.1.3.5
   H(+) + CoA + (3S)-3-hydroxy-3-methylglutaryl-CoA(5-) <-> acetoacetyl-CoA(4-) + H2O + acetyl-CoA(4-)  (intracellular)
   Genes: hmgB [Hbor_08530]

2. Acetyl-CoA:acetyl-CoA C-acetyltransferase, EC 2.3.1.16, 2.3.1.9
   CoA + acetoacetyl-CoA(4-) <-> 2 acetyl-CoA(4-)  (intracellular)
   Genes: HBOR_RS10650 [Hbor_22070] or HBOR_RS11510 [Hbor_23830] or HBOR_RS16150 [Hbor_33580]

3. ATP:(R)-mevalonate 5-phosphotransferase, EC 2.7.1.36
   H(+) + (R)-5-phosphonatomevalonate(3-) + ADP <-> ATP + (R)-mevalonate  (intracellular)
   Genes: mvk [Hbor_12290] or MetaCyc_GCNS_1228_MONOMER

4. (R)-Mevalonate:NADP+ oxidoreductase (CoA acylating), EC 1.1.1.34
   2 H(+) + (3S)-3-hydroxy-3-methylglutaryl-CoA(5-) + 2 NADPH <-> CoA + (R)-mevalonate + 2 NADP(+)  (intracellular)
   Genes: hmgA [Hbor_10010] or MetaCyc_GCNS_1000_MONOMER

5. (R)-Mevalonate:NAD+ oxidoreductase (CoA-acetylating), EC 1.1.1.88
   2 H(+) + 2 NADH(2-) + (3S)-3-hydroxy-3-methylglutaryl-CoA(5-) <-> CoA + (R)-mevalonate + 2 NAD(+)  (intracellular)
   Genes: hmgA [Hbor_10010]

6. geranylgeranyl reductase, EC 1.3.1.83
   H(+) + Geranylgeranyl diphosphate + 3 NADPH <-> 3 NADP(+) + Phytyl diphosphate  (intracellular)
   Genes: MetaCyc_GCNS_2794_MONOMER

7. Isopentenyl-diphosphate delta3-delta2-isomerase, EC 5.3.3.2
   Dimethylallyl diphosphate <-> Isopentenyl diphosphate  (intracellular)
   Genes: idi [Hbor_09080] or MetaCyc_GCNS_907_MONOMER

8. ATP:(R)-5-diphosphomevalonate carboxy-lyase (adding ATP; isopentenyl-diphosphate-forming), EC 4.1.1.33
   H(+) + CO(2) + ADP + Isopentenyl diphosphate + phosphate <-> ATP + (R)-Mevalonate-5-diphosphate  (intracellular)
   Genes: mvaD [Hbor_18190] or MetaCyc_GCNS_1818_MONOMER

9. GPPSYN-RXN, EC 2.5.1.1, 2.5.1.10, 2.5.1.29
   Dimethylallyl diphosphate + Isopentenyl diphosphate <-> Geranyl diphosphate + diphosphate(3-)  (intracellular)
   Genes: idsA3 [Hbor_11930] or HBOR_RS13865 [Hbor_28690] or MetaCyc_GCNS_1192_MONOMER

10. Geranyl-diphosphate:isopentenyl-diphosphate geranyltrans-transferase, EC 2.5.1.1, 2.5.1.10, 2.5.1.29
   Geranyl diphosphate + Isopentenyl diphosphate <-> diphosphate(3-) + Farnesyl diphosphate  (intracellular)
   Genes: idsA3 [Hbor_11930] or HBOR_RS13865 [Hbor_28690] or MetaCyc_GCNS_1192_MONOMER or MetaCyc_GCNS_2868_MONOMER

11. (2E,6E)-farnesyl-diphosphate:isopentenyl-diphosphate cistransferase (adding 8 isopentenyl units), EC 2.5.1.31
   Farnesyl diphosphate + 8 Isopentenyl diphosphate <-> 8 diphosphate(3-) + Undecaprenyl diphosphate  (intracellular)
   Genes: HBOR_RS03530 [Hbor_07320] or MetaCyc_GCNS_732_MONOMER or MetaCyc_GCNS_731_MONOMER

12. trans,trans-Farnesyl-diphosphate:isopentenyl-diphosphate farnesyltranstransferase, EC 2.5.1.29
   Farnesyl diphosphate + Isopentenyl diphosphate <-> diphosphate(3-) + Geranylgeranyl diphosphate  (intracellular)
   Genes: idsA3 [Hbor_11930] or HBOR_RS13865 [Hbor_28690]

13. geranylgeranyl-diphosphate:isopentenyl-diphosphate cistransferase (adding 7 isopentenyl units), EC 2.5.1.89
   H(+) + Geranylgeranyl diphosphate + 7 Isopentenyl diphosphate <-> 7 diphosphate(3-) + tritrans,heptacis-undecaprenyl diphosphate  (intracellular)
   Genes: uppS [Hbor_07310]

14. isopentenyl phosphate kinase, EC 2.7.4.26
   ADP + Isopentenyl diphosphate <-> isopentenyl phosphate + ATP  (intracellular)
   Genes: MetaCyc_GCNS_1229_MONOMER

15. CAAX protease, EC 3.4.22.-, 3.4.24.84
   H2O + S-Farnesyl protein <-> a peptide + Protein C-terminal S-farnesyl-L-cysteine  (intracellular)
   Genes: HBOR_RS04875 [Hbor_10120]

Genes: HBOR_RS10650, HBOR_RS11510, HBOR_RS16150, hmgB, mvk, MetaCyc_GCNS_1228_MONOMER, hmgA, MetaCyc_GCNS_1000_MONOMER, idi, MetaCyc_GCNS_907_MONOMER, mvaD, MetaCyc_GCNS_1818_MONOMER, idsA3, HBOR_RS13865, MetaCyc_GCNS_1192_MONOMER, MetaCyc_GCNS_2868_MONOMER, HBOR_RS03530, MetaCyc_GCNS_732_MONOMER, MetaCyc_GCNS_731_MONOMER, uppS, HBOR_RS04875, MetaCyc_GCNS_2794_MONOMER, MetaCyc_GCNS_1229_MONOMER

Subsystem: Terpenoid backbone biosynthesis